Miscellaneous in Enterococcus faecalis EnGen0253
Subsystem of AGORA2 Enterococcus faecalis EnGen0253, a genome-scale metabolic model of Enterococcus faecalis EnGen0253, version 2.01. It holds 12 reactions and 20 genes.

reaction | equation | compartment | EC | gene rule | PMID
AMDH: Amide hydrolase | Amide + H2O ⇌ R total + Ammonium | cytosol | - | (U9C_RS19350 or U9C_RS15840) or (U9C_RS06615 or WP_002367364.1 or WP_002355428.1) | -
CSDPGS: cyclic 2,3-diphosphoglycerate synthase | 2,3-bisphosphonato-D-glycerate(5-) + ATP + H+ ⇌ ADP + Cyclic 2,3-bisphospho-D-glycerate + phosphate | cytosol | - | WP_002367570.1 or U9C_RS04330 | -
GLYALDPP: D-Glyceraldehyde 3-phosphate phosphatase | L-arginine + Glyceraldehyde 3-phosphate ⇌ H+ + L-N2-(2-Carboxyethyl)arginine + phosphate | cytosol | - | U9C_RS10580 or U9C_RS15965 or WP_002356562.1 or WP_002357969.1 | -
H2CO3D: Carboxylic Acid Dissociation | CO2 + H2O ⇌ H+ + Bicarbonate | cytosol | 4.2.1.1 | WP_002381850.1 | -
OHNADOR: alcohol:NAD+ oxidoreductase | 2-Hydroxymethylnaphthalene + NAD+ ⇌ 2-Naphthaldehyde + H+ + NADH | cytosol | - | U9C_RS12550 or WP_002365378.1 or WP_002363992.1 or U9C_RS08315 | -
OHOR: alcohol:NAD+ oxidoreductase | 1-Hydroxymethylnaphthalene + NAD+ ⇌ 1-Naphthaldehyde + H+ + NADH | cytosol | - | U9C_RS08315 or WP_002363992.1 or WP_002365378.1 or U9C_RS12550 | -
POHNADOR: primary_alcohol:NAD+ oxidoreductase | Primary alcohol + NAD+ ⇌ Aldehyde + H+ + NADH | cytosol | - | U9C_RS08315 or WP_002365378.1 or WP_002363992.1 or U9C_RS12550 | -
PPH: [Acetyl-CoA carboxylase] phosphate phosphohydrolase | [Acetyl-CoA carboxylase] phosphate + H2O ⇌ [Acetyl-CoA carboxylase] + H+ + phosphate | cytosol | - | WP_002399081.1 | -
PRDX: Peroxidase (Multiple Substrates) | Hydrogen peroxide + methanol → formaldehyde + 2 H2O | cytosol | 1.11.1.21, 1.11.1.6, 1.11.1.7 | U9C_RS12375 or WP_002365671.1 | -
SOHOR: Secondary_alcohol:NAD+ oxidoreductase | Secondary alcohol + NAD+ ⇌ H+ + Ketone + NADH | cytosol | - | U9C_RS12550 or U9C_RS08315 or WP_002363992.1 or WP_002365378.1 | -
r0610: CTP:D-Tagatose 6-Phosphate 1-Phosphotransferase | D-tagatofuranose 6-phosphate(2-) + CTP ⇌ D-tagatofuranose 1,6-bisphosphate(4-) + CDP + H+ | cytosol | - | U9C_RS07575 | -
r0611: ITP:D-Tagatose 6-Phosphate 1-Phosphotransferase | D-tagatofuranose 6-phosphate(2-) + ITP(3-) ⇌ D-tagatofuranose 1,6-bisphosphate(4-) + H+ + IDP(3-) | cytosol | - | U9C_RS07575 | -

Genes: U9C_RS19350, U9C_RS15840, U9C_RS06615, WP_002367364.1, WP_002355428.1, WP_002367570.1, U9C_RS04330, U9C_RS10580, U9C_RS15965, WP_002356562.1, WP_002357969.1, WP_002381850.1, U9C_RS12550, WP_002365378.1, WP_002363992.1, U9C_RS08315, WP_002399081.1, U9C_RS12375, WP_002365671.1, U9C_RS07575